One subsystem of Gut microbiome atlas model msp_0436, a genome-scale metabolic model of Blautia obeum (metagenomic species pangenome msp_0436): 24 reactions.
The model file names no subsystems; reactions are grouped by the subsystem or pathway that their identifiers have in BiGG, VMH, KEGG or MetaCyc, so a group may be only a fragment of its pathway.

- ATP + L-Aspartate + H+ <-> ADP + 4-Phospho-L-aspartate in the cytosol. ATP:L-aspartate 4-phosphotransferase (EC 2.7.2.4), no gene assigned.
- NADP + Phosphate + L-Aspartate4-semialdehyde <-> NADPH + 4-Phospho-L-aspartate in the cytosol. L-Aspartate-4-semialdehyde:NADP+ oxidoreductase (phosphorylating) (EC 1.2.1.11), no gene assigned.
- H2O + phosphoserine -> Phosphate + L-Serine + H+ in the cytosol. L-O-Phosphoserine phosphohydrolase (EC 3.1.3.3), no gene assigned.
- L-Serine -> NH3 + Pyruvate in the cytosol. L-serine ammonia-lyase (EC 4.2.1.13, 4.3.1.15, 4.3.1.17, 4.3.1.19), no gene assigned.
- Pyruvate + L-Serine <-> L-Alanine + Hydroxypyruvate in the cytosol. L-Serine:pyruvate aminotransferase (EC 2.6.1.51), no gene assigned.
- Glyoxalate + L-Serine <-> Glycine + Hydroxypyruvate in the cytosol. L-Serine:glyoxylate aminotransferase (EC 2.6.1.45), no gene assigned.
- 2-Oxoglutarate + Glycine <-> L-Glutamate + Glyoxalate in the cytosol. Glycine:2-oxoglutarate aminotransferase (EC 2.6.1.4), no gene assigned.
- 2-Oxoglutarate + phosphoserine <-> L-Glutamate + 3-Phosphonooxypyruvate in the cytosol. 3-Phosphoserine:2-oxoglutarate aminotransferase (EC 2.6.1.52), no gene assigned.
- L-Glutamate + L-Aspartate4-semialdehyde <-> 2-Oxoglutarate + L-2,4-Diaminobutyrate in the cytosol. L-2,4-diaminobutyrate:2-oxoglutarate 4-aminotransferase (EC 2.6.1.76), no gene assigned.
- H+ + L-2,4-Diaminobutyrate -> CO2 + 1,3-Propanediamine in the cytosol. L-2,4-diaminobutanoate carboxy-lyase (EC 4.1.1.86), no gene assigned.
- NADH + H+ + 3-Phosphonooxypyruvate -> NAD + 3-Phosphoglycerate in the cytosol. 3-Phospho-D-glycerate:NAD+ 2-oxidoreductase (EC 1.1.1.95), no gene assigned.
- Glycine + Acetaldehyde -> L-Threonine in the cytosol. L-Threonine acetaldehyde-lyase (EC 4.1.2.5), no gene assigned.
- L-Threonine -> NH3 + 2-Oxobutyrate in the cytosol. L-threonine ammonia-lyase (EC 4.3.1.19), no gene assigned.
- H2O + Cystathionine <-> NH3 + L-Cysteine + 2-Oxobutyrate in the cytosol. L-Cystathionine Lysteine-lyase (deaminating) (EC 4.4.1.1), no gene assigned.
- L-Serine + Indoleglycerol phosphate -> H2O + L-Tryptophan + Glyceraldehyde3-phosphate in the cytosol. L-Serine hydro-lyase (adding indoleglycerol-phosphate) (EC 4.2.1.20), no gene assigned.
- L-Serine + CDP-diacylglycerol -> CMP + H+ + ps_BS in the cytosol. CDPdiacylglycerol:L-serine 3-O-phosphatidyltransferase (EC 2.7.8.8), no gene assigned.
- H2O + O2 + Sarcosine -> H2O2 + Glycine + Formaldehyde in the cytosol. Sarcosine:oxygen oxidoreductase (demethylating) (EC 1.5.3.1), no gene assigned.
- NADH + H+ + L-2-Amino-acetoacetate -> NAD + L-Threonine in the cytosol. L-Threonine:NAD+ oxidoreductase (EC 1.1.1.103), no gene assigned.
- NADH + H+ + L-Aspartate4-semialdehyde -> NAD + L-Homoserine in the cytosol. L-Homoserine:NAD+ oxidoreductase (EC 1.1.1.3), no gene assigned.
- ATP + L-Homoserine -> ADP + O-Phospho-L-homoserine in the cytosol. ATP:L-homoserine O-phosphotransferase (EC 2.7.1.39), no gene assigned.
- H2O + O-Phospho-L-homoserine -> Phosphate + H+ + L-Threonine in the cytosol. O-Phospho-L-homoserine phospho-lyase (adding water) (EC 4.2.3.1, 4.2.99.2), no gene assigned.
- NADPH + H+ + L-Aspartate4-semialdehyde -> NADP + L-Homoserine in the cytosol. L-Homoserine:NADP+ oxidoreductase (EC 1.1.1.3), no gene assigned.
- L-Allothreonine -> Glycine + Acetaldehyde in the cytosol. L-Allothreonine acetaldehyde-lyase (EC 4.1.2.5), no gene assigned.
- Tetrahydrofolate + S-Aminomethyldihydrolipoylprotein <-> NH3 + 5-10-Methylenetetrahydrofolate + Dihydrolipolprotein in the cytosol. S-aminomethyldihydrolipoylprotein:(6S)-tetrahydrofolate (EC 2.1.2.10), no gene assigned.

Subsystem: Glycine, serine and threonine metabolism